A KEGG organism pathway
Organism: Blochmannia endosymbiont of Camponotus (Colobopsis) obliquus 757 (Prokaryotes > Bacteria > Enterobacteria > Blochmanniella)
Derived from the reference map by orthology, which does not show that the pathway is active here.

## Reactions
- L-Methionine => S-Adenosyl-L-methionine. Orthophosphate + Diphosphate + S-Adenosyl-L-methionine <=> ATP + L-Methionine + H2O (R00177, EC 2.5.1.6). Catalysed by S-adenosylmethionine synthetase: metK (BOBLI757_252).
- 3-Dehydroshikimate => 3,5-Dehydroshikimate. 3-Dehydroshikimate + NADP+ <=> 3,5-Dehydroshikimate + NADPH + H+ (R12885, EC 1.1.1.25). Catalysed by shikimate dehydrogenase: aroE (BOBLI757_222).

Name of this pathway: Biosynthesis of various plant secondary metabolites - Blochmannia endosymbiont of Camponotus (Colobopsis) obliquus 757
KEGG pathway ben00999
Class: Metabolism > Biosynthesis of other secondary metabolites
